Glycerophospholipid metabolism - Arthrobacter sp. ATCC 21022
KEGG pathway arz00564
Organism: Arthrobacter sp. ATCC 21022 (Prokaryotes > Bacteria > Actinomycetota > Paenarthrobacter)
Derived from the reference map by orthology, which does not show that the pathway is active here.
Only part of this genome's gene assignments is listed here.
Class: Metabolism > Lipid metabolism

## Reactions
  Phosphatidate => CDP-diacylglycerol. CTP + Phosphatidate <=> Diphosphate + CDP-diacylglycerol (R01799, EC 2.7.7.41). Catalysed by phosphatidate cytidylyltransferase: AUT26_06590.
  1,2-Diacyl-sn-glycerol => Phosphatidate. ATP + 1,2-Diacyl-sn-glycerol <=> ADP + Phosphatidate (R02240, EC 2.7.1.107). Catalysed by diacylglycerol kinase (ATP): AUT26_15450, AUT26_20085.
  sn-Glycero-3-phosphocholine => sn-Glycerol 3-phosphate + Choline. sn-Glycero-3-phosphocholine + H2O <=> Choline + sn-Glycerol 3-phosphate (R01030, EC 3.1.4.46). Catalysed by glycerophosphoryl diester phosphodiesterase: AUT26_00300, AUT26_01630, AUT26_01840.
  sn-Glycerol 3-phosphate <=> Glycerone phosphate. sn-Glycerol 3-phosphate + NAD+ <=> Glycerone phosphate + NADH + H+ (R00842, EC 1.1.1.94). Catalysed by glycerol-3-phosphate dehydrogenase (NAD(P)+): AUT26_12270.
  1-Acyl-sn-glycerol 3-phosphate => Phosphatidate. Phosphatidate + CoA <=> 1-Acyl-sn-glycerol 3-phosphate + Acyl-CoA (R02241, EC 2.3.1.51). Catalysed by 1-acyl-sn-glycerol-3-phosphate acyltransferase: AUT26_07350, AUT26_07435, AUT26_10300.
  sn-Glycerol 3-phosphate <=> Glycerone phosphate. sn-Glycerol 3-phosphate + NADP+ <=> Glycerone phosphate + NADPH + H+ (R00844, EC 1.1.1.94). Catalysed by glycerol-3-phosphate dehydrogenase (NAD(P)+): AUT26_12270.
  sn-Glycerol 3-phosphate <=> Glycerone phosphate. sn-Glycerol 3-phosphate + FAD <=> Glycerone phosphate + FADH2 (R00848, EC 1.1.5.3). Catalysed by glycerol-3-phosphate dehydrogenase: AUT26_11115, AUT26_14070.
  sn-Glycero-3-phosphoethanolamine => Ethanolamine + sn-Glycerol 3-phosphate. sn-Glycero-3-phosphoethanolamine + H2O <=> Ethanolamine + sn-Glycerol 3-phosphate (R01470, EC 3.1.4.46). Catalysed by glycerophosphoryl diester phosphodiesterase: AUT26_00300, AUT26_01630, AUT26_01840.
  CDP-diacylglycerol => Phosphatidylglycerophosphate. CDP-diacylglycerol + sn-Glycerol 3-phosphate <=> CMP + Phosphatidylglycerophosphate (R01801, EC 2.7.8.5). Catalysed by CDP-diacylglycerol---glycerol-3-phosphate 3-phosphatidyltransferase: AUT26_06970.
  CDP-diacylglycerol + Phosphatidylglycerol => Cardiolipin. Phosphatidylglycerol + CDP-diacylglycerol <=> Cardiolipin + CMP (R02030, EC 2.7.8.41). Catalysed by cardiolipin synthase (CMP-forming): AUT26_06535.
